One subsystem of CS_La_W_Cu_mxalafor_bd (mkulyashov/20ZR_CS_GSM_model_mSystems), a genome-scale metabolic model of an organism or community that the file does not name: 6 reactions and 10 genes.
The model file names no subsystems; reactions are grouped by the subsystem or pathway that their identifiers have in BiGG, VMH, KEGG or MetaCyc, so a group may be only a fragment of its pathway.

1. adenylyl-sulfate kinase, EC 2.7.1.25
   ATP + adenosine 5'-phosphosulfate → H+ + ADP + phosphoadenosine-5'-phosphosulfate  (cytosol)
   Genes: MEALZ_2757 or MEALZ_2866

2. phosphoadenylyl-sulfate reductase (thioredoxin), EC 1.8.4.8
   phosphoadenosine-5'-phosphosulfate + a reduced thioredoxin → 2 H+ + sulfite + an oxidized thioredoxin + adenosine 3',5'-bisphosphate  (cytosol)
   Genes: MEALZ_2786 or (MEALZ_3806 and MEALZ_3288)

3. 3',5'-bisphosphate nucleotidase, EC 3.1.3.7, 3.1.3.97
   H2O + adenosine 3',5'-bisphosphate → phosphate + AMP  (cytosol)
   Genes: MEALZ_0947

4. sulfite reductase  nadph, EC 1.8.1.2
   5 H+ + 3 NADPH + sulfite → 3 H2O + 3 NADP+ + hydrogen sulfide  (cytosol)
   Genes: (MEALZ_2969 and MEALZ_3806) or MEALZ_3288

5. cysteine synthase, EC 2.5.1.47, 2.5.1.65
   hydrogen sulfide + O-acetyl-L-serine → H+ + acetate + L-cysteine  (cytosol)
   Genes: MEALZ_2249 or MEALZ_2402

6. serine acetyltransferase, EC 2.3.1.30
   acetyl-CoA + L-serine → CoA + O-acetyl-L-serine  (cytosol)
   Genes: MEALZ_2771

Subsystem: Cysteine Metabolism